One subsystem of SRR9222322.asm1 (Gibbons-Lab/2021_microbiome_course_data), a genome-scale metabolic model of an organism or community that the file does not name: 7 reactions and 1 gene.
The model file names no subsystems; reactions are grouped by the subsystem or pathway that their identifiers have in BiGG, VMH, KEGG or MetaCyc, so a group may be only a fragment of its pathway.

reaction | equation | compartment | EC | gene rule | PMID
Hydrolysis of galactomannan | Galactomannan(n=4 repeat units mannose, alpha-1,4 man) + 3 H2O => D-Galactose + 3 D-Mannose | cytosol | - | k141_83_95 | -
Hydrolysis of galactomannan | Galactomannan(n=6 repeat units mannose, alpha-1,4 man) + 5 H2O => 2 D-Galactose + 4 D-Mannose | cytosol | - | k141_83_95 | -
Hydrolysis of glucomannan | Glucomannan (n=4 repeat units, glc beta-1,4 man) + 3 H2O => D-Glucose + 3 D-Mannose | cytosol | - | k141_83_95 | -
Hydrolysis of glucomannan | Glucomannan (n=6 repeat units, glc beta-1,4 man) + 5 H2O => 2 D-Glucose + 4 D-Mannose | cytosol | - | k141_83_95 | -
Mannase | H2O + Mannotetraose => D-Mannose + Mannotriose (beta-1,4) | cytosol | - | k141_83_95 | -
Mannase | H2O + Mannotriose (beta-1,4) => D-Mannose + Mannobiose (beta-1,4) | cytosol | - | k141_83_95 | -
Mannase | H2O + Mannobiose (beta-1,4) => 2 D-Mannose | cytosol | - | k141_83_95 | -

Subsystem: Mannan Metabolism